Pathway: Nucleotide metabolism - Syntrophothermus lipocalidus
KEGG pathway slp01232
Organism: Syntrophothermus lipocalidus (Prokaryotes > Bacteria > Clostridia > Syntrophothermus)
Genes are placed on KEGG's reference pathway by orthology. The organism may not use every step.
Class: Pathway map

Guanine ribonucleotide biosynthesis, IMP => GDP,GTP (module M00050, complete in this genome)
(1) IMP => Xanthosine 5'-phosphate. IMP + NAD+ + H2O <=> Xanthosine 5'-phosphate + NADH + H+ (R01130, EC 1.1.1.205). Catalysed by IMP dehydrogenase: Slip_1059.
(2) Xanthosine 5'-phosphate => GMP. ATP + Xanthosine 5'-phosphate + Ammonia <=> AMP + Diphosphate + GMP (R01230, EC 6.3.5.2). Catalysed by GMP synthase (glutamine-hydrolysing): Slip_0590. Alternatively: ATP + Xanthosine 5'-phosphate + L-Glutamine + H2O <=> AMP + Diphosphate + GMP + L-Glutamate (R01231, EC 6.3.5.2). Catalysed by GMP synthase (glutamine-hydrolysing): Slip_0590.
(3) GMP <=> GDP. ATP + GMP <=> ADP + GDP (R00332, EC 2.7.4.8). Catalysed by guanylate kinase: Slip_0720, Slip_0854.
(4) GDP <=> GTP. ATP + GDP <=> ADP + GTP (R00330, EC 2.7.4.6). Catalysed by nucleoside-diphosphate kinase: Slip_0129.

Pyrimidine ribonucleotide biosynthesis, UMP => UDP/UTP,CDP/CTP (module M00052, complete in this genome)
(1) UMP <=> UDP. ATP + UMP <=> ADP + UDP (R00158, EC 2.7.4.22). Catalysed by uridylate kinase: Slip_0988.
(2) UDP <=> UTP. ATP + UDP <=> ADP + UTP (R00156, EC 2.7.4.6). Catalysed by nucleoside-diphosphate kinase: Slip_0129.
(3) UTP => CTP. ATP + UTP + Ammonia <=> ADP + Orthophosphate + CTP (R00571, EC 6.3.4.2). Catalysed by CTP synthase: Slip_2316. Alternatively: ATP + UTP + L-Glutamine + H2O <=> ADP + Orthophosphate + CTP + L-Glutamate (R00573, EC 6.3.4.2). Catalysed by CTP synthase: Slip_2316.
(4) CTP <=> CDP. ATP + CDP <=> ADP + CTP (R00570, EC 2.7.4.6). Catalysed by nucleoside-diphosphate kinase: Slip_0129.

Adenine ribonucleotide biosynthesis, IMP => ADP,ATP (module M00049, complete in this genome)
(1) IMP => N6-(1,2-Dicarboxyethyl)-AMP. GTP + IMP + L-Aspartate <=> GDP + Orthophosphate + N6-(1,2-Dicarboxyethyl)-AMP (R01135, EC 6.3.4.4). Catalysed by adenylosuccinate synthase: Slip_2343.
(2) N6-(1,2-Dicarboxyethyl)-AMP => AMP. N6-(1,2-Dicarboxyethyl)-AMP <=> Fumarate + AMP (R01083, EC 4.3.2.2). Catalysed by adenylosuccinate lyase: Slip_0597.
(3) AMP <=> ADP. ATP + AMP <=> 2 ADP (R00127, EC 2.7.4.3). Catalysed by adenylate kinase: Slip_2216.
(4) ADP <=> ATP. ATP + NDP <=> ADP + Nucleoside triphosphate (R00331, EC 2.7.4.6). Catalysed by nucleoside-diphosphate kinase: Slip_0129.

Deoxyribonucleotide biosynthesis, ADP/GDP/CDP/UDP => dATP/dGTP/dCTP/dUTP (module M00053, partly present)
(1) ADP => dADP. dADP + Thioredoxin disulfide + H2O <=> Thioredoxin + ADP (R02017, EC 1.17.4.1). Catalysed by ribonucleoside-diphosphate reductase alpha chain: Slip_1980.
(2) dADP <=> dATP. ATP + dADP <=> ADP + dATP (R01137, EC 2.7.4.6). Catalysed by nucleoside-diphosphate kinase: Slip_0129.
(3) New starting compound: GDP => dGDP. dGDP + Thioredoxin disulfide + H2O <=> GDP + Thioredoxin (R02019, EC 1.17.4.1). Catalysed by ribonucleoside-diphosphate reductase alpha chain: Slip_1980.
(4) dGDP <=> dGTP. ATP + dGDP <=> ADP + dGTP (R01857, EC 2.7.4.6). Catalysed by nucleoside-diphosphate kinase: Slip_0129.
(5) New starting compound: CDP => dCDP. dCDP + Thioredoxin disulfide + H2O <=> Thioredoxin + CDP (R02024, EC 1.17.4.1). Catalysed by ribonucleoside-diphosphate reductase alpha chain: Slip_1980.
(6) dCDP <=> dCTP. ATP + dCDP <=> ADP + dCTP (R02326, EC 2.7.4.6). Catalysed by nucleoside-diphosphate kinase: Slip_0129.
(7) New starting compound: UDP <=> dUDP. dUDP + Thioredoxin disulfide + H2O <=> Thioredoxin + UDP (R02018, EC 1.17.4.1). Catalysed by ribonucleoside-diphosphate reductase alpha chain: Slip_1980.
(8) dUDP <=> dUTP. ATP + dUDP <=> ADP + dUTP (R02331, EC 2.7.4.6). Catalysed by nucleoside-diphosphate kinase: Slip_0129.

Pyrimidine deoxyribonucleotide biosynthesis, UDP => dTTP (module M00938, partly present)
(1) UDP <=> dUDP. Reaction R02018 (Slip_1980), as in step 7 of module M00053.
(2) dUDP <=> dUTP. Reaction R02331 (Slip_0129), as in step 8 of module M00053.
(3) dUTP => dUMP. dUTP + H2O <=> dUMP + Diphosphate (R02100, EC 3.6.1.23). Catalysed by dUTP diphosphatase: Slip_1015.
(4) dUMP => dTMP. 5,10-Methylenetetrahydrofolate + dUMP + NADPH + H+ <=> Tetrahydrofolate + dTMP + NADP+ (R06613, EC 2.1.1.148). Catalysed by thymidylate synthase (FAD): Slip_2257.
(5) dTMP => dTDP. ATP + dTMP <=> ADP + dTDP (R02094, EC 2.7.4.9). Catalysed by dTMP kinase: Slip_0046.
(6) dTDP <=> dTTP. ATP + dTDP <=> ADP + dTTP (R02093, EC 2.7.4.6). Catalysed by nucleoside-diphosphate kinase: Slip_0129.

Adenine ribonucleotide degradation, AMP => Urate (module M00958, partly present)
(1) AMP => IMP. Reaction R00181. No gene is listed for this step.
(2) IMP => Inosine. IMP + H2O <=> Inosine + Orthophosphate (R01126, EC 3.1.3.5). Catalysed by 5'/3'-nucleotidase: Slip_1208.
(3) From the substrate of step 1: AMP => Adenosine. AMP + H2O <=> Adenosine + Orthophosphate (R00183, EC 3.1.3.5). Catalysed by 5'/3'-nucleotidase: Slip_1208.
(4) Adenosine => Inosine. Adenosine + H2O <=> Inosine + Ammonia (R01560, EC 3.5.4.4). Catalysed by purine-nucleoside/S-methyl-5'-thioadenosine phosphorylase / adenosine deaminase: Slip_0814.
(5) Inosine <=> Hypoxanthine. Inosine + Orthophosphate <=> Hypoxanthine + alpha-D-Ribose 1-phosphate (R01863, EC 2.4.2.1). Catalysed by purine-nucleoside/S-methyl-5'-thioadenosine phosphorylase / adenosine deaminase: Slip_0814.
(6) Hypoxanthine => Xanthine. Reaction R01768 or R01769. No gene is listed for this step.
(7) Xanthine => Urate. Reaction R02103 or R02107. No gene is listed for this step.

Guanine ribonucleotide degradation, GMP => Urate (module M00959, partly present)
(1) GMP => Guanosine. GMP + H2O <=> Guanosine + Orthophosphate (R01227, EC 3.1.3.5). Catalysed by 5'/3'-nucleotidase: Slip_1208.
(2) Guanosine <=> Guanine. Guanosine + Orthophosphate <=> Guanine + alpha-D-Ribose 1-phosphate (R02147, EC 2.4.2.1). Catalysed by purine-nucleoside/S-methyl-5'-thioadenosine phosphorylase / adenosine deaminase: Slip_0814.
(3) Guanine => Xanthine. Reaction R01676. No gene is listed for this step.
(4) Xanthine => Urate. Reaction R02103 or R02107. No gene is listed for this step.

Further reactions
* Adenine <=> AMP. AMP + Diphosphate <=> Adenine + 5-Phospho-alpha-D-ribose 1-diphosphate (R00190, EC 2.4.2.7). Catalysed by adenine phosphoribosyltransferase: Slip_0898.
* Hypoxanthine => IMP. IMP + Diphosphate <=> Hypoxanthine + 5-Phospho-alpha-D-ribose 1-diphosphate (R01132, EC 2.4.2.8). Catalysed by hypoxanthine phosphoribosyltransferase: Slip_0589.
* dGTP => Deoxyguanosine. dGTP + H2O <=> Deoxyguanosine + Triphosphate (R01856, EC 3.1.5.1). Catalysed by dGTPase: Slip_1622.
* dGMP => Deoxyguanosine. dGMP + H2O <=> Deoxyguanosine + Orthophosphate (R01968, EC 3.1.3.5). Catalysed by 5'/3'-nucleotidase: Slip_1208.
* Guanine => GMP. GMP + Diphosphate <=> Guanine + 5-Phospho-alpha-D-ribose 1-diphosphate (R01229, EC 2.4.2.8). Catalysed by hypoxanthine phosphoribosyltransferase: Slip_0589.
* dGMP <=> dGDP. ATP + dGMP <=> ADP + dGDP (R02090, EC 2.7.4.8). Catalysed by guanylate kinase: Slip_0720, Slip_0854.
* Uracil => UMP. UMP + Diphosphate <=> Uracil + 5-Phospho-alpha-D-ribose 1-diphosphate (R00966, EC 2.4.2.9). Catalysed by pyrimidine operon attenuation protein / uracil phosphoribosyltransferase: Slip_0837.
* UMP => Uridine. UMP + H2O <=> Uridine + Orthophosphate (R00963, EC 3.1.3.5). Catalysed by 5'/3'-nucleotidase: Slip_1208.
* Uridine <=> Uracil. Uridine + Orthophosphate <=> Uracil + alpha-D-Ribose 1-phosphate (R01876, EC 2.4.2.2). Catalysed by pyrimidine-nucleoside phosphorylase: Slip_0495.
* CMP => Cytidine. CMP + H2O <=> Cytidine + Orthophosphate (R00511, EC 3.1.3.5). Catalysed by 5'/3'-nucleotidase: Slip_1208.
* CMP <=> CDP. ATP + CMP <=> ADP + CDP (R00512, EC 2.7.4.25). Catalysed by CMP/dCMP kinase: Slip_1486.
* Cytidine => Uridine. Cytidine + H2O <=> Uridine + Ammonia (R01878, EC 3.5.4.5). Catalysed by cytidine deaminase: Slip_1636.
* Cytidine <=> Cytosine. Cytidine + Orthophosphate <=> Cytosine + alpha-D-Ribose 1-phosphate (R02296, EC 2.4.2.2). Catalysed by pyrimidine-nucleoside phosphorylase: Slip_0495.
* dCMP => dUMP. dCMP + H2O <=> dUMP + Ammonia (R01663, EC 3.5.4.12). Catalysed by dCMP deaminase: Slip_2292.
* dUMP => dUDP. ATP + dUMP <=> ADP + dUDP (R02098, EC 2.7.4.9). Catalysed by dTMP kinase: Slip_0046.
* dUMP => Deoxyuridine. dUMP + H2O <=> Deoxyuridine + Orthophosphate (R02102, EC 3.1.3.5). Catalysed by 5'/3'-nucleotidase: Slip_1208.
* dCMP => Deoxycytidine. dCMP + H2O <=> Deoxycytidine + Orthophosphate (R01664, EC 3.1.3.5). Catalysed by 5'/3'-nucleotidase: Slip_1208.
* dCMP <=> dCDP. ATP + dCMP <=> ADP + dCDP (R01665, EC 2.7.4.25). Catalysed by CMP/dCMP kinase: Slip_1486.
* Deoxycytidine => Deoxyuridine. Deoxycytidine + H2O <=> Deoxyuridine + Ammonia (R02485, EC 3.5.4.5). Catalysed by cytidine deaminase: Slip_1636.
* dTMP => Thymidine. dTMP + H2O <=> Thymidine + Orthophosphate (R01569, EC 3.1.3.5). Catalysed by 5'/3'-nucleotidase: Slip_1208.
* Thymidine <=> Thymine. Thymidine + Orthophosphate <=> Thymine + 2-Deoxy-D-ribose 1-phosphate (R01570, EC 2.4.2.2). Catalysed by pyrimidine-nucleoside phosphorylase: Slip_0495.
* dTTP => dTMP. dTTP + H2O <=> dTMP + Diphosphate (R11323, EC 3.6.1.9, 3.6.1.-). Catalysed by nucleoside triphosphate diphosphatase: Slip_0111; nucleoside triphosphate pyrophosphatase: Slip_0686.
* Adenosine <=> Adenine. Adenosine + Orthophosphate <=> Adenine + alpha-D-Ribose 1-phosphate (R01561, EC 2.4.2.1). Catalysed by purine-nucleoside/S-methyl-5'-thioadenosine phosphorylase / adenosine deaminase: Slip_0814.
* Xanthine => Xanthosine 5'-phosphate. Xanthosine 5'-phosphate + Diphosphate <=> Xanthine + 5-Phospho-alpha-D-ribose 1-diphosphate (R02142, EC 2.4.2.8). Catalysed by hypoxanthine phosphoribosyltransferase: Slip_0589.
* Xanthosine 5'-phosphate => Xanthosine. Xanthosine 5'-phosphate + H2O <=> Xanthosine + Orthophosphate (R02719, EC 3.1.3.5). Catalysed by 5'/3'-nucleotidase: Slip_1208.
* ATP => AMP. ATP + H2O <=> AMP + Diphosphate (R00087, EC 3.6.1.9). Catalysed by nucleoside triphosphate diphosphatase: Slip_0111.
* ATP => dATP. ATP + Formate <=> dATP + CO2 + H2O (R11634, EC 1.1.98.6). Catalysed by ribonucleoside-triphosphate reductase (formate): Slip_0812.
* GTP => GMP. GTP + H2O <=> GMP + Diphosphate (R00426, EC 3.6.1.9). Catalysed by nucleoside triphosphate diphosphatase: Slip_0111.
* GTP => dGTP. GTP + Formate <=> dGTP + CO2 + H2O (R11633, EC 1.1.98.6). Catalysed by ribonucleoside-triphosphate reductase (formate): Slip_0812.
* UTP => UMP. UTP + H2O <=> UMP + Diphosphate (R00662, EC 3.6.1.9, 3.6.1.-). Catalysed by nucleoside triphosphate diphosphatase: Slip_0111; nucleoside triphosphate pyrophosphatase: Slip_0686.
* UTP => dUTP. UTP + Formate <=> dUTP + CO2 + H2O (R11635, EC 1.1.98.6). Catalysed by ribonucleoside-triphosphate reductase (formate): Slip_0812.
* CTP => CMP. CTP + H2O <=> CMP + Diphosphate (R00515, EC 3.6.1.9, 3.6.1.-). Catalysed by nucleoside triphosphate diphosphatase: Slip_0111; nucleoside triphosphate pyrophosphatase: Slip_0686.
* CTP => dCTP. CTP + Formate <=> dCTP + CO2 + H2O (R11636, EC 1.1.98.6). Catalysed by ribonucleoside-triphosphate reductase (formate): Slip_0812.
* XTP => Xanthosine 5'-phosphate. XTP + H2O <=> Xanthosine 5'-phosphate + Diphosphate (R02720, EC 3.6.1.66). Catalysed by XTP/dITP diphosphohydrolase: Slip_2049.
* dIDP <=> dITP. ATP + dIDP <=> ADP + dITP (R03530, EC 2.7.4.6). Catalysed by nucleoside-diphosphate kinase: Slip_0129.
* dITP => 2'-Deoxyinosine 5'-phosphate. dITP + H2O <=> 2'-Deoxyinosine 5'-phosphate + Diphosphate (R03531, EC 3.6.1.66). Catalysed by XTP/dITP diphosphohydrolase: Slip_2049.
* 2'-Deoxyinosine 5'-phosphate => Deoxyinosine. 2'-Deoxyinosine 5'-phosphate + H2O <=> Deoxyinosine + Orthophosphate (R12958, EC 3.1.3.5). Catalysed by 5'/3'-nucleotidase: Slip_1208.
* IDP <=> ITP. ATP + IDP <=> ADP + ITP (R00722, EC 2.7.4.6). Catalysed by nucleoside-diphosphate kinase: Slip_0129.
* dAMP <=> dADP. ATP + dAMP <=> ADP + dADP (R01547, EC 2.7.4.3). Catalysed by adenylate kinase: Slip_2216.
* dAMP => Deoxyadenosine. dAMP + H2O <=> Deoxyadenosine + Orthophosphate (R02088, EC 3.1.3.5). Catalysed by 5'/3'-nucleotidase: Slip_1208.

Modules complete in this genome
* Adenine ribonucleotide biosynthesis, IMP => ADP,ATP (M00049)
* Guanine ribonucleotide biosynthesis, IMP => GDP,GTP (M00050)
* Pyrimidine ribonucleotide biosynthesis, UMP => UDP/UTP,CDP/CTP (M00052)
